Tryptophan metabolism in Clostridium sporogenes ATCC 15579
Subsystem of Clostridium sporogenes ATCC 15579 (maitevs/proyecto_redes), a genome-scale metabolic model of Clostridium sporogenes ATCC 15579. It holds 8 reactions and 10 genes.
The model file names no subsystems; reactions are grouped by the subsystem or pathway that their identifiers have in BiGG, VMH, KEGG or MetaCyc, so a group may be only a fragment of its pathway.

1. Tryptophan deamination, forming indole-3-propionate (hypothetical reaction)
   Proton + Nicotinamide adenine dinucleotide - reduced + L-tryptophan → Indole-3-propionate + Nicotinamide adenine dinucleotide + Ammonium  (cytosol)

2. Tryptophan 2-monooxygenase
   O2 + L-tryptophan → Carbon dioxide + Water + Indole-3-acetamide  (cytosol)
   Genes: 6666666.58973.peg.3721

3. Tryptophan transaminase, EC 2.6.1.27
   2-Oxoglutarate + L-tryptophan ⇌ L-glutamate + Indolepyruvate  (cytosol)
   Genes: 471871.7.peg.1980

4. Indolepyruvate oxidoreductase
   Proton + Indolepyruvate + Nicotinamide adenine dinucleotide - reduced ⇌ Indolelactate + Nicotinamide adenine dinucleotide  (cytosol)
   Genes: 471871.7.288.peg

5. Indolelactyl-CoA synthetase
   ATP-energy + Coenzyme A + Indolelactate ⇌ ADP + Indolelactyl-CoA + Hydrogenphosphate  (cytosol)
   Genes: 471871.7.279.peg

6. Indolelactyl-CoA dehydratase
   Indolelactyl-CoA ⇌ Water + Indoleacrylyl-CoA  (cytosol)
   Genes: 471871.7.282.peg or 471871.7.283.peg

7. Indoleacrylyl-CoA oxidoreductase, electron bifurcating
   Oxidized-Ferredoxin + 2 Proton + Indoleacrylyl-CoA + 2 Nicotinamide adenine dinucleotide - reduced ⇌ Reduced-Ferredoxin + Indolepropionyl-CoA + 2 Nicotinamide adenine dinucleotide  (cytosol)
   Genes: 471871.7.284.peg or 471871.7.285.peg or 471871.7.286.peg

8. Indolepropionyl-CoA:Indolelactate CoA-transferase
   Indolelactate + Indolepropionyl-CoA ⇌ Indolelactyl-CoA + Indolepropionate  (cytosol)
   Genes: 471871.7.280.peg